Glycine, serine, alanine, and threonine metabolism in Escherichia coli STEC S1191
Subsystem of AGORA2 Escherichia coli STEC S1191, a genome-scale metabolic model of Escherichia coli STEC S1191, version 2.01. It holds 21 reactions and 25 genes.

1. Aminoacetone:Oxygen Oxidoreductase (Deaminating) (Flavin-Containing) (AACTOOR), EC 1.4.3.21, 1.4.3.4, 1.4.3.6
   ammonioacetone + H2O + O2 -> Hydrogen peroxide + methylglyoxal + Ammonium  (cytosol)
   Genes: BC61_RS13760

2. aspartate kinase, irreversible (ASPKi)
   L-aspartate + ATP -> 4-Phospho-L-aspartate + ADP  (cytosol)
   Genes: 754090.3.342.peg or 754090.3.4719.peg or 754090.3.4795.peg

3. aspartate-semialdehyde dehydrogenase (ASAD), EC 1.2.1.11
   L-Aspartate 4-semialdehyde + NADP+ + phosphate <-> 4-Phospho-L-aspartate + H+ + NADPH  (cytosol)
   Genes: 754090.3.4353_2.peg

4. choline dehydrogenase (CHOLD), EC 1.1.1.-, 1.1.1.1
   Choline + NAD+ -> betaine aldehyde + H+ + NADH  (cytosol)
   Genes: BC61_RS20455

5. betaine-aldehyde dehydrogenase (BETALDHx), EC 1.2.1.8
   betaine aldehyde + H2O + NAD+ -> glycine betaine + 2 H+ + NADH  (cytosol)
   Genes: BC61_RS20450

6. betaine-aldehyde dehydrogenase (BETALDHy), EC 1.2.1.8
   betaine aldehyde + H2O + NADP+ -> glycine betaine + 2 H+ + NADPH  (cytosol)
   Genes: BC61_RS20450

7. homoserine dehydrogenase (NADH) (HSDx), EC 1.1.1.3
   L-homoserine + NAD+ <-> L-Aspartate 4-semialdehyde + H+ + NADH  (cytosol)
   Genes: 754090.3.342_1.peg or 754090.3.4719_1.peg

8. homoserine dehydrogenase (NADPH) (HSDy), EC 1.1.1.3
   L-homoserine + NADP+ <-> L-Aspartate 4-semialdehyde + H+ + NADPH  (cytosol)
   Genes: 754090.3.342.peg or 754090.3.4719.peg

9. homoserine kinase (HSK), EC 2.7.1.39
   ATP + L-homoserine -> ADP + H+ + O-phosphonato-L-homoserine(2-)  (cytosol)
   Genes: 754090.3.343_6.peg

10. Threonine Synthase (THRS), EC 4.2.3.1
   H2O + O-phosphonato-L-homoserine(2-) -> phosphate + L-threonine  (cytosol)
   Genes: 754090.3.344.peg

11. Threonine aldolase (THRAi)
   L-threonine -> Acetaldehyde + Glycine  (cytosol)
   Genes: 754090.3.1369.peg

12. glycine-cleavage complex (GCCa), EC 1.4.4.2
   Glycine + H+ + Lipoylprotein -> S-Aminomethyldihydrolipoylprotein + CO2  (cytosol)
   Genes: BC61_RS06185

13. glycine cleavage complex (GCCb), EC 2.1.2.10
   S-Aminomethyldihydrolipoylprotein + 5,6,7,8-Tetrahydrofolate -> Dihydrolipolprotein + 5,10-Methylenetetrahydrofolate + Ammonium  (cytosol)
   Genes: BC61_RS06175 and BC61_RS06180

14. glycine-cleavage complex (GCCc), EC 1.8.1.4
   Dihydrolipolprotein + NAD+ -> H+ + Lipoylprotein + NADH  (cytosol)
   Genes: BC61_RS21410 or (BC61_RS06185 and BC61_RS06180) or unknown genes and BC61_RS06180)

15. Glycine Hydroxymethyltransferase, Reversible (GHMT2r), EC 2.1.2.1
   L-serine + 5,6,7,8-Tetrahydrofolate <-> Glycine + H2O + 5,10-Methylenetetrahydrofolate  (cytosol)
   Genes: 754090.3.3363.peg

16. glycine C-acetyltransferase (GLYAT), EC 2.3.1.29
   Acetyl-CoA + Glycine <-> L-2-amino-3-oxobutanoic acid + CoA  (cytosol)
   Genes: 754090.3.3880_5.peg or 754090.3.4413_4.peg

17. L-threonine dehydrogenase (THRD), EC 1.1.1.103
   NAD+ + L-threonine -> L-2-amino-3-oxobutanoic acid + H+ + NADH  (cytosol)
   Genes: 754090.3.4412.peg

18. L-Threonine Deaminase (THRD_L), EC 4.3.1.19
   L-threonine -> 2-Oxobutanoate + Ammonium  (cytosol)
   Genes: 754090.3.4034_2.peg or 754090.3.4545_3.peg

19. Phosphoserine Transaminase (PSERT), EC 2.6.1.52
   3-phosphonatooxypyruvate(3-) + L-glutamate -> 2-Oxoglutarate + O-Phospho-L-serine  (cytosol)
   Genes: 754090.3.1407_2.peg

20. Phosphoserine Phosphatase (L-Serine) (PSP_L), EC 3.1.3.3
   H2O + O-Phospho-L-serine -> phosphate + L-serine  (cytosol)
   Genes: 754090.3.326_4.peg

21. d_Serine deaminase (SERD_D), EC 4.3.1.18
   D-serine -> Ammonium + Pyruvate  (cytosol)
   Genes: BC61_RS09110

Genes: BC61_RS13760, 754090.3.4353_2.peg, 754090.3.342.peg, 754090.3.4719.peg, 754090.3.4795.peg, BC61_RS20450, BC61_RS20455, BC61_RS06185, BC61_RS06175, BC61_RS06180, BC61_RS21410, 754090.3.3363.peg, 754090.3.3880_5.peg, 754090.3.4413_4.peg, 754090.3.342_1.peg, 754090.3.4719_1.peg, 754090.3.343_6.peg, 754090.3.1407_2.peg, 754090.3.326_4.peg, BC61_RS09110, 754090.3.1369.peg, 754090.3.4412.peg, 754090.3.4034_2.peg, 754090.3.4545_3.peg, 754090.3.344.peg